Pyrimidine catabolism in Escherichia coli KTE162
Subsystem of AGORA2 Escherichia coli KTE162, a genome-scale metabolic model of Escherichia coli KTE162, version 2.01. It holds 16 reactions and 21 genes.

1. ATP:2-deoxy-5-hydroxymethylcytidine-5-diphosphate phosphotransferase (2DOHMC5DPT)
   2-Deoxy-5-hydroxymethylcytidine-5-diphosphate + ATP <-> 2-Deoxy-5-hydroxymethylcytidine-5-triphosphate + ADP  (cytosol)
   Genes: WP_000963841.1

2. Cytosine Deaminase (CSND), EC 3.5.4.1
   cytosine + Water + proton -> Ammonium + uracil  (cytosol)
   Genes: A31I_RS20295 or WP_001295811.1
   Rhea 20608; KEGG R00974; MetaNetX MNXR96927

3. Pyrimidine-Nucleoside Phosphorylase (Uracil) (PYNP2r), EC 2.4.2.2, 2.4.2.3
   hydrogenphosphate + Uridine <-> alpha-D-Ribose 1-phosphate + uracil  (cytosol)
   Genes: WP_000045178.1 or A31I_RS02665
   Rhea 24391; KEGG R01876; MetaNetX MNXR103377

4. dCTP aminohydrolase (dUMP-forming) (DCTPAH)
   dCTP + 2 Water -> dUMP + Ammonium + Diphosphate  (cytosol)
   Genes: A31I_RS11165 or WP_000553553.1
   MetaNetX MNXR93919

5. 5-Nucleotidase (dUMP) (NTD1), EC 3.1.3.5, 3.1.3.89
   dUMP + Water -> Deoxyuridine + hydrogenphosphate  (cytosol)
   Genes: (A31I_RS19665 or A31I_RS02085) or A31I_RS08590
   Rhea 29358; KEGG R02102; MetaNetX MNXR102028

6. Dihydropyrimidinase (5, 6-Dihydrouracil) (DHPM1), EC 3.5.2.2
   5,6-dihydrouracil + Water -> N-carbamoyl-beta-alaninate + proton  (cytosol)
   Genes: WP_001546093.1 or (A31I_RS00855 or A31I_RS21385)
   Rhea 16124; KEGG R02269; MetaNetX MNXR97432

7. Dihydropyrimidinase (Dihydrothymine) (DHPM2), EC 3.5.2.2
   5,6-dihydrothymine + Water -> 3-Ureidoisobutyrate + proton  (cytosol)
   Genes: WP_001546093.1 or (A31I_RS21385 or A31I_RS00855)
   MetaNetX MNXR97433

8. DUTP Diphosphatase (DUTPDP), EC 3.6.1.-, 3.6.1.23, 3.6.1.9
   dUTP + Water -> dUMP + proton + Diphosphate  (cytosol)
   Genes: (A31I_RS03680 or WP_000976070.1) or (WP_000892317.1 or WP_001296428.1 or A31I_RS06525)
   Rhea 10251; KEGG R02100; MetaNetX MNXR97822

9. 5-Methylcytosine aminohydrolase (MCSNAH1r), EC 3.5.4.1
   5-Methylcytosine + Water + proton -> Ammonium + Thymine  (cytosol)
   Genes: WP_001295811.1 or A31I_RS20295
   MetaNetX MNXR83288

10. Thymidine Phosphorylase (TMDPP), EC 2.4.2.2, 2.4.2.4
   hydrogenphosphate + Thymidine <-> 2-Deoxy-D-ribose 1-phosphate + Thymine  (cytosol)
   Genes: A31I_RS22625 or WP_000477831.1
   KEGG R01570; MetaNetX MNXR104887

11. 5-Nucleotidase (UMP) (NTD2), EC 3.1.3.5
   Water + UMP -> hydrogenphosphate + Uridine  (cytosol)
   Genes: A31I_RS19665 or A31I_RS02085
   Rhea 29362; KEGG R00963; MetaNetX MNXR102032

12. 5-Nucleotidase (dCMP) (NTD3), EC 3.1.3.5, 3.1.3.89
   dCMP + Water -> Deoxycytidine + hydrogenphosphate  (cytosol)
   Genes: A31I_RS19665 or A31I_RS02085
   Rhea 29366; KEGG R01664; MetaNetX MNXR102033

13. Deoxycytidine Deaminase (DCYTD), EC 3.5.4.5
   Deoxycytidine + Water + proton -> Deoxyuridine + Ammonium  (cytosol)
   Genes: (A31I_RS11165 or WP_000553553.1) or A31I_RS19410
   Rhea 13436; KEGG R02485; MetaNetX MNXR97207

14. 5-Nucleotidase (CMP) (NTD4), EC 3.1.3.5, 3.1.3.91
   CMP + Water -> Cytidine + hydrogenphosphate  (cytosol)
   Genes: A31I_RS19665 or A31I_RS02085
   Rhea 29370; KEGG R00511; MetaNetX MNXR102034

15. Cytidine Deaminase (CYTD), EC 3.5.4.5
   Cytidine + Water + proton -> Ammonium + Uridine  (cytosol)
   Genes: (A31I_RS11165 or WP_000553553.1) or A31I_RS19410
   Rhea 16072; KEGG R01878; MetaNetX MNXR97039

16. 5-Nucleotidase (dTMP) (NTD5), EC 3.1.3.35, 3.1.3.5, 3.1.3.89
   dTMP + Water -> hydrogenphosphate + Thymidine  (cytosol)
   Genes: A31I_RS19665 or A31I_RS02085
   Rhea 11083; KEGG R01569; MetaNetX MNXR102035

Genes: WP_000963841.1, A31I_RS20295, WP_001295811.1, A31I_RS11165, WP_000553553.1, A31I_RS19410, WP_001546093.1, A31I_RS00855, A31I_RS21385, A31I_RS03680, WP_000976070.1, WP_000892317.1, WP_001296428.1, A31I_RS06525, A31I_RS19665, A31I_RS02085, A31I_RS08590, WP_000045178.1, A31I_RS02665, A31I_RS22625, WP_000477831.1